Pathway: Glutathione metabolism - Elizabethkingia sp. M8
KEGG pathway eliz00480
Organism: Elizabethkingia sp. M8 (Prokaryotes > Bacteria > Bacteroidota > Elizabethkingia)
Projected from a reference pathway through KEGG orthologs, so not all of it need apply to this organism.
Class: Metabolism > Metabolism of other amino acids

Reactions
L-Glutamate => gamma-L-Glutamyl-L-cysteine. ATP + L-Glutamate + L-Cysteine <=> ADP + Orthophosphate + gamma-L-Glutamyl-L-cysteine (R00894, EC 6.3.2.2). Catalysed by glutamate---cysteine ligase / carboxylate-amine ligase: JCR23_12845.
Glutathione => Glutathione disulfide. Hydrogen peroxide + 2 Glutathione <=> Glutathione disulfide + 2 H2O (R00274, EC 1.11.1.9). Catalysed by glutathione peroxidase: JCR23_02210.
Glutathione => Cys-Gly + L-Glutamate. Glutathione + H2O <=> Cys-Gly + L-Glutamate (R00494, EC 3.4.19.13). Catalysed by gamma-glutamyltranspeptidase / glutathione hydrolase: ggt (JCR23_05005).
Cys-Gly => Glycine + L-Cysteine. Cys-Gly + H2O <=> L-Cysteine + Glycine (R00899, EC 3.4.11.1, 3.4.11.2, 3.4.13.-). Catalysed by leucyl aminopeptidase: JCR23_12865; aminopeptidase N: JCR23_07480, JCR23_15415; dipeptidase D: JCR23_04210.
Glutathione + L-Amino acid => (5-L-Glutamyl)-L-amino acid + Cys-Gly. Glutathione + L-Amino acid <=> Cys-Gly + (5-L-Glutamyl)-L-amino acid (R01262, EC 2.3.2.2). Catalysed by gamma-glutamyltranspeptidase / glutathione hydrolase: ggt.
R-S-Glutathione => R-S-Cysteinylglycine + L-Glutamate. R-S-Glutathione + H2O <=> R-S-Cysteinylglycine + L-Glutamate (R03916, EC 2.3.2.2). Catalysed by gamma-glutamyltranspeptidase / glutathione hydrolase: ggt.
R-S-Cysteinylglycine => S-Substituted L-cysteine + Glycine. R-S-Cysteinylglycine + H2O <=> S-Substituted L-cysteine + Glycine (R04951, EC 3.4.11.1, 3.4.11.2, 3.4.13.-). Catalysed by leucyl aminopeptidase: JCR23_12865; aminopeptidase N: JCR23_07480, JCR23_15415; dipeptidase D: JCR23_04210.
NADP+ => NADPH. Isocitrate + NADP+ <=> 2-Oxoglutarate + CO2 + NADPH + H+ (R00267, EC 1.1.1.42). Catalysed by isocitrate dehydrogenase: JCR23_02415.
NADP+ => NADPH. 6-Phospho-D-gluconate + NADP+ <=> D-Ribulose 5-phosphate + CO2 + NADPH + H+ (R01528, EC 1.1.1.44). Catalysed by 6-phosphogluconate dehydrogenase: gndA (JCR23_02560).
NADP+ => NADPH. beta-D-Glucose 6-phosphate + NADP+ <=> D-Glucono-1,5-lactone 6-phosphate + NADPH + H+ (R02736, EC 1.1.1.363, 1.1.1.49). Catalysed by glucose-6-phosphate 1-dehydrogenase: JCR23_02565.
